Annotated_Hydrocow_Kbase (AzizBenA/iABA974_SoF1_GEM): Murein Recycling
Organism: an organism or community that the file does not name
8 reactions and 6 genes.
The model file names no subsystems; reactions are grouped by the subsystem or pathway that their identifiers have in BiGG, VMH, KEGG or MetaCyc, so a group may be only a fragment of its pathway.

1. murein D,D-endopeptidase (murein4px4p) (periplasm) (rxn08895_c0)
   H2O + two disacharide linked murein units, tetrapeptide corsslinked tetrapeptide (A2pm->D-ala) (middle of chain) ⇌ two linked disacharide tetrapeptide murein units (uncrosslinked, middle of chain)  (cytosol)
   Genes: Annotated_genome.CDS.3150 and Annotated_genome.CDS.2730 and Annotated_genome.CDS.192
   MetaNetX MNXR101434

2. N-Acetyl-D-glucosamine(anhydrous)N-Acetylmuramyl-tetrapeptide beta -1,4-N-acetylglucosaminidase (rxn08078_c0)
   H2O + N-Acetyl-D-glucosamine(anhydrous)N-Acetylmuramyl-tetrapeptide ⇌ N-Acetyl-D-glucosamine + 1,6-anhydrous-N-Acetylmuramyl-tetrapeptide  (cytosol)
   Genes: Annotated_genome.CDS.3209
   MetaNetX MNXR95548

3. anhydrous-N-Acetylmuramyl-tetrapeptide amidase (rxn08124_c0)
   H2O + 1,6-anhydrous-N-Acetylmuramyl-tetrapeptide ⇌ L-alanine-D-glutamate-meso-2,6-diaminoheptanedioate-D-alanine + 1,6-anhydrous-N-Acetylmuramate  (cytosol)
   Genes: Annotated_genome.CDS.3556
   MetaNetX MNXR95793

4. N-Acetyl-D-glucosamine(anhydrous)N-Acetylmuramyl-tetrapeptide amidase (rxn08076_c0)
   H2O + N-Acetyl-D-glucosamine(anhydrous)N-Acetylmuramyl-tetrapeptide ⇌ L-alanine-D-glutamate-meso-2,6-diaminoheptanedioate-D-alanine + N-Acetyl-D-glucosamine(anhydrous)N-Acetylmuramic acid  (cytosol)
   Genes: Annotated_genome.CDS.3556
   MetaNetX MNXR95546

5. N-Acetyl-D-glucosamine(anhydrous)N-Acetylmuramyl-tripeptide amidase (rxn08073_c0)
   H2O + N-Acetyl-D-glucosamine(anhydrous)N-Acetylmuramyl-tripeptide ⇌ L-alanine-D-glutamate-meso-2,6-diaminoheptanedioate + N-Acetyl-D-glucosamine(anhydrous)N-Acetylmuramic acid  (cytosol)
   Genes: Annotated_genome.CDS.3556
   MetaNetX MNXR95543

6. anhydrous-N-Acetylmuramyl-tripeptide amidase (rxn08123_c0)
   H2O + 1,6-anhydrous-N-Acetylmuramyl-tripeptide ⇌ L-alanine-D-glutamate-meso-2,6-diaminoheptanedioate + 1,6-anhydrous-N-Acetylmuramate  (cytosol)
   Genes: Annotated_genome.CDS.3556
   MetaNetX MNXR95792

7. 1,6-anhydrous-N-Acetylmuramate kinase (rxn08136_c0)
   H2O + ATP + 1,6-anhydrous-N-Acetylmuramate → ADP + MurNAc 6-phosphate  (cytosol)
   Genes: Annotated_genome.CDS.3745
   MetaNetX MNXR95840

8. murein D,D-endopeptidase (murein4px4px4p) (periplasm) (rxn08898_c0)
   H2O + three disacharide linked murein units (tetrapeptide crosslinked tetrapeptide (A2pm->D-ala) & tetrapeptide corsslinked tetrapeptide (A2pm->D-ala)) (middle of chain) ⇌ three disacharide linked murein units (tetrapeptide crosslinked tetrapeptide (A2pm->D-ala), one uncrosslinked tetrapaptide) (middle of chain)  (cytosol)
   Genes: Annotated_genome.CDS.3150 and Annotated_genome.CDS.2730 and Annotated_genome.CDS.192
   MetaNetX MNXR101437